163 (emmaatlls/git_repository_emma): Alanine and Aspartate Metabolism
Organism: an organism or community that the file does not name
9 reactions and 19 genes.
The model file names no subsystems; reactions are grouped by the subsystem or pathway that their identifiers have in BiGG, VMH, KEGG or MetaCyc, so a group may be only a fragment of its pathway.

reaction | equation | compartment | EC | gene rule | PMID
ALAR: Alanine racemase | L-Alanine <=> D-Alanine | cytosol | 5.1.1.1 | PLDIME_02346 or PLDIME_02543 | -
DAAD: D-Amino acid dehydrogenase | D-Alanine + FAD + H2O => FADH2 + Ammonium + Pyruvate | cytosol | 1.4.99.1 | PLDIME_02344 or PLDIME_02577 | -
ALATA_L: L-alanine transaminase | 2-Oxoglutarate + L-Alanine <=> L-Glutamate + Pyruvate | cytosol | 2.6.1.2 | PLDIME_03145 or PLDIME_03599 or PLDIME_03898 or PLDIME_05507 | -
ASPTA: Aspartate transaminase | 2-Oxoglutarate + L-Aspartate <=> L-Glutamate + Oxaloacetate | cytosol | 2.6.1.1 | PLDIME_00603 or PLDIME_01070 or PLDIME_04189 or PLDIME_04798 or PLDIME_04974 or PLDIME_05507 | -
ASNNpp: L-asparaginase | L-Asparagine + H2O => L-Aspartate + Ammonium | periplasm | 3.5.1.1, 3.5.1.38, 3.5.5.4 | PLDIME_04251 | -
ASNN: L-asparaginase | L-Asparagine + H2O => L-Aspartate + Ammonium | cytosol | 3.5.1.1, 3.5.1.38, 3.5.5.4 | PLDIME_02227 | -
ASNS1: Asparagine synthase (glutamine-hydrolysing) | L-Aspartate + ATP + L-Glutamine + H2O => AMP + L-Asparagine + L-Glutamate + H+ + Diphosphate | cytosol | 6.3.5.4 | PLDIME_02678 or PLDIME_03849 | -
ASPO1: L-aspartate oxidase | L-Aspartate + H2O + O2 => Hydrogen peroxide + Ammonium + Oxaloacetate | cytosol | 1.4.3.16, 1.4.3.2 | PLDIME_00727 | -
ASPT: L-aspartase | L-Aspartate => Fumarate + Ammonium | cytosol | 4.3.1.1 | PLDIME_02229 | -

Genes: PLDIME_02346, PLDIME_02543, PLDIME_03145, PLDIME_03599, PLDIME_03898, PLDIME_05507, PLDIME_02227, PLDIME_04251, PLDIME_02678, PLDIME_03849, PLDIME_00727, PLDIME_02229, PLDIME_00603, PLDIME_01070, PLDIME_04189, PLDIME_04798, PLDIME_04974, PLDIME_02344, PLDIME_02577